Transport, Outer Membrane in an organism or community that the file does not name
Subsystem of SRR9222236.asm1 (Gibbons-Lab/2021_microbiome_course_data), a genome-scale metabolic model of an organism or community that the file does not name. It holds 33 reactions.
The model file names no subsystems; reactions are grouped by the subsystem or pathway that their identifiers have in BiGG, VMH, KEGG or MetaCyc, so a group may be only a fragment of its pathway.

1. 1,4-alpha-D-glucan transport via diffusion (extracellular to periplasm) irreversible (14GLUCANtexi), EC 2.4.1.161
   1,4-alpha-D-glucan [extracellular space] → 1,4-alpha-D-glucan [periplasm]
   MetaNetX MNXR94694

2. 2 5 diketo D gluconate transport via diffusion  extracellular to periplasm (25DKGLCNtex)
   2,5-diketo-D-gluconate [extracellular space] ⇌ 2,5-diketo-D-gluconate [periplasm]

3. P-aminobenzoyl glutamate transport via diffusion (extracellular to periplasm) (4ABZGLUtex)
   4-aminobenzoyl-glutamate [extracellular space] ⇌ 4-aminobenzoyl-glutamate [periplasm]

4. Ai2 transport, outer membrane (AI2tex)
   (2R,4S)-2-methyl-2,3,3,4-tetrahydroxytetrahydrofuran [extracellular space] ⇌ (2R,4S)-2-methyl-2,3,3,4-tetrahydroxytetrahydrofuran [periplasm]

5. L Alaninylhistidine transport via diffusion  extracellular to periplasm (ALAHIStex)
   L alaninylhistidine [extracellular space] ⇌ L alaninylhistidine [periplasm]

6. L Alaninylleucine transport via diffusion  extracellular to periplasm (ALALEUtex)
   L alaninylleucine [extracellular space] ⇌ L alaninylleucine [periplasm]

7. L Alaninylthreonine transport via diffusion  extracellular to periplasm (ALATHRtex)
   L alaninylthreonine [extracellular space] ⇌ L alaninylthreonine [periplasm]

8. L Alaninyltryptophan transport via diffusion  extracellular to periplasm (ALATRPtex)
   L alaninyltryptophan [extracellular space] ⇌ L alaninyltryptophan [periplasm]

9. Benzoate transport via diffusion (extracellular to periplasm) (BZtex)
   Benzoate [extracellular space] ⇌ Benzoate [periplasm]
   Rhea 32811, 32812; MetaNetX MNXR96370

10. L Carnosine transport via diffusion  extracellular to periplasm (CARNtex)
   L-Carnosine [extracellular space] ⇌ L-Carnosine [periplasm]

11. Co transport via diffusion (extracellular to periplasm) (COt_1)
   Carbon monoxide [extracellular space] ⇌ Carbon monoxide [periplasm]
   Genes: none (spontaneous)
   MetaNetX MNXR96863

12. Creatine transport via diffusion  extracellular to periplasm (CREATtex)
   Creatine cytosol [extracellular space] ⇌ Creatine cytosol [periplasm]

13. FAD transport, outer membrane (FADtex)
   Flavin adenine dinucleotide oxidized [periplasm] ⇌ Flavin adenine dinucleotide oxidized [extracellular space]

14. Ferric-dicitrate transport via ton system (extracellular) (FE3DCITtonex)
   Fe(III)dicitrate [extracellular space] + H+ [periplasm] → Fe(III)dicitrate [periplasm] + H+ [cytosol]
   MetaNetX MNXR99509

15. Fe-enterobactin transport via ton system (extracellular) (FEENTERtonex)
   Fe-enterobactin [extracellular space] + H+ [periplasm] → Fe-enterobactin [periplasm] + H+ [cytosol]
   MetaNetX MNXR99549

16. FMN transport, outer membrane (FMNtex)
   FMN C17H19N4O9P [periplasm] ⇌ FMN C17H19N4O9P [extracellular space]

17. L Glycinylglutamine transport via diffusion  extracellular to periplasm (GLYGLNtex)
   L glycinylglutamine [extracellular space] ⇌ L glycinylglutamine [periplasm]

18. L Histidinylglycine transport via diffusion  extracellular to periplasm (GLYGLUtex)
   L glycinylglutamate [extracellular space] ⇌ L glycinylglutamate [periplasm]

19. L Glycinylglycine transport via diffusion  extracellular to periplasm (GLYGLYtex)
   Glycylglycine [extracellular space] ⇌ Glycylglycine [periplasm]

20. L Glycinylmethionine transport via diffusion  extracellular to periplasm (GLYMETtex)
   L Glycinylmethionine [extracellular space] ⇌ L Glycinylmethionine [periplasm]

21. L GlyPhe transport via diffusion  extracellular to periplasm (GLYPHEtex)
   Glycylphenylalanine [extracellular space] ⇌ Glycylphenylalanine [periplasm]

22. L Glycinylserine transport via diffusion  extracellular to periplasm (GLYSERtex)
   L glycinylserine [extracellular space] ⇌ L glycinylserine [periplasm]

23. Bicarbonate transport via diffusion (extracellular to periplasm) (HCO3tex)
   Bicarbonate [extracellular space] ⇌ Bicarbonate [periplasm]
   Rhea 28695, 28696; MetaNetX MNXR100484

24. L Histidinylglycine transport via diffusion  extracellular to periplasm (HISGLYtex)
   L histidinylglycine [extracellular space] ⇌ L histidinylglycine [periplasm]

25. L Histidinylhistidine transport via diffusion  extracellular to periplasm (HISHIStex)
   L histidinylhistidine [extracellular space] ⇌ L histidinylhistidine [periplasm]

26. Indole 3 acetate transport  exterior (IND3ACtex)
   Indole 3 acetate [periplasm] ⇌ Indole 3 acetate [extracellular space]

27. Leucylleucine transport via diffusion  extracellular to periplasm (LEULEUtex)
   Leucylleucine [extracellular space] ⇌ Leucylleucine [periplasm]

28. MaltoseMaltotriose transport via diffusion (extracellular to periplasm) irreversible (MALTtexi)
   Maltose [extracellular space] → Maltose [periplasm]
   Rhea 33171, 33172; MetaNetX MNXR101364

29. Cytosine transport in via diffusion (MCSNtex)
   5-Methylcytosine [extracellular space] ⇌ 5-Methylcytosine [periplasm]

30. Nitrogen exchange, diffusion (extra-organism to periplasm) (N2tex)
   Nitrogen [extracellular space] ⇌ Nitrogen [periplasm]
   MetaNetX MNXR101799

31. Salmochelin S4 Fe III transport via ton system extracellular (SALCHS4FEtonex)
   H+ [periplasm] + Salmochelin-S4-Fe-III [extracellular space] → H+ [cytosol] + Salmochelin-S4-Fe-III [periplasm]
   MetaNetX MNXR104258

32. Trinitrotoluene transport via diffusion  extracellular to periplasm  irreversible (TNTtex)
   2 4 6 Trinitrotoluene [extracellular space] → 2 4 6 Trinitrotoluene [periplasm]

33. Uridine transport via diffusion (extracellular to periplasm) (URItex)
   Uridine [extracellular space] ⇌ Uridine [periplasm]
   MetaNetX MNXR105165